One subsystem of KBase model GCF_000255135.1, a genome-scale metabolic model of Marinitoga piezophila KA3: 4 reactions and 3 genes.
The model file names no subsystems; reactions are grouped by the subsystem or pathway that their identifiers have in BiGG, VMH, KEGG or MetaCyc, so a group may be only a fragment of its pathway.

reaction | equation | compartment | EC | gene rule | PMID
(3R)-3-Hydroxybutanoyl-CoA hydro-lyase | (R)-3-Hydroxybutanoyl-CoA <-> H2O + Crotonyl-CoA | cytosol | 4.2.1.55 | MARPI_RS02350 | -
2-Phosphoglycolate phosphohydrolase | H2O + 2-Phosphoglycolate -> Phosphate + Glycolate | cytosol | 3.1.3.18 | MARPI_RS05110 | -
Glycolate:NADP+ oxidoreductase | NADP + Glycolate <-> NADPH + Glyoxalate + H+ | cytosol | 1.1.1.26, 1.1.1.79 | MARPI_RS10070 | -
Glycolate:NAD+ oxidoreductase | NAD + Glycolate <-> NADH + Glyoxalate + H+ | cytosol | 1.1.1.26, 1.1.1.29, 1.1.99.14 | MARPI_RS10070 | -

Genes: MARPI_RS02350, MARPI_RS10070, MARPI_RS05110

Subsystem: Glyoxylate and dicarboxylate metabolism